Carbohydrate Metabolism: Inositol Phosphate Metabolism in an organism or community that the file does not name
Subsystem of Model Exported from COBRA Toolbox (Diogo-Antunes/MastersProject), a genome-scale metabolic model of an organism or community that the file does not name. It holds 4 reactions and 3 genes.

1. Myo Inositol 1 phosphate synthase, EC 5.5.1.4
   D-Glucose-6-phosphate → 1D-myo-Inositol 1-phosphate  (cytosol)

2. Myo-inositol 1-phosphatase, EC 3.1.3.25
   H2O-H2O + 1D-myo-Inositol 1-phosphate → Myo-Inositol + Phosphate  (cytosol)
   Genes: BZO99_RS04155
   Evidence: PMID 23974365, 26970054, 29147021, 25527553, 30625152, 29020004

3. Inositol 2-dehydrogenase, EC 1.1.1.18
   Myo-Inositol + Nicotinamide-adenine-dinucleotide → 2-Inosose + H+ + Nicotinamide-adenine-dinucleotide-reduced  (cytosol)
   Genes: BZO99_RS01455

4. Inositol catabolic reactions  lumped
   2-Inosose + ATP → ADP + Dihydroxyacetone-phosphate + 2 H+ + Malonate semialdehyde  (cytosol)
   Genes: BZO99_RS11540

Genes: BZO99_RS01455, BZO99_RS11540, BZO99_RS04155